Pathway: Biosynthesis of cofactors - Sporomusa termitida (part 1 of 2)
KEGG pathway sted01240
Organism: Sporomusa termitida (Prokaryotes > Bacteria > other Bacillota > Sporomusa)
Derived from the reference map by orthology, which does not show that the pathway is active here.
Class: Pathway map

## Cobalamin biosynthesis, anaerobic, uroporphyrinogen III => sirohydrochlorin => cobyrinate a,c-diamide (module M00924, complete in this genome)
1) Uroporphyrinogen III => Precorrin 2. 2 S-Adenosyl-L-methionine + Uroporphyrinogen III <=> 2 S-Adenosyl-L-homocysteine + Precorrin 2 (R03194, EC 2.1.1.107). Catalysed by uroporphyrinogen III methyltransferase / synthase: cysG_1 (SPTER_41960).
2) Precorrin 2 => Sirohydrochlorin. Precorrin 2 + NAD+ <=> Sirohydrochlorin + NADH + H+ (R03947, EC 1.3.1.76). Catalysed by precorrin-2 dehydrogenase: cysG_2 (SPTER_41990).
3) Sirohydrochlorin => Cobalt-sirohydrochlorin. Sirohydrochlorin + Cobalt ion <=> Cobalt-sirohydrochlorin + 2 H+ (R05807, EC 4.99.1.3). Catalysed by sirohydrochlorin cobaltochelatase: cbiK_1 (SPTER_03270), cbiK_2 (SPTER_03560), cbiK_3 (SPTER_41590).
4) Cobalt-sirohydrochlorin => Cobalt-factor III. Cobalt-sirohydrochlorin + S-Adenosyl-L-methionine <=> Cobalt-factor III + S-Adenosyl-L-homocysteine (R05808, EC 2.1.1.151). Catalysed by precorrin-2/cobalt-factor-2 C20-methyltransferase: cbiL (SPTER_42960).
5) Cobalt-factor III => Cobalt-precorrin 4. S-Adenosyl-L-methionine + Cobalt-factor III + Reduced acceptor <=> S-Adenosyl-L-homocysteine + Cobalt-precorrin 4 + Acceptor (R11580, EC 2.1.1.272). Catalysed by precorrin-3B C17-methyltransferase / cobalt-factor III methyltransferase: cbiH (SPTER_16820).
6) Cobalt-precorrin 4 => Cobalt-precorrin 5A. Cobalt-precorrin 4 + S-Adenosyl-L-methionine <=> Cobalt-precorrin 5A + S-Adenosyl-L-homocysteine (R05810, EC 2.1.1.271). Catalysed by precorrin-4/cobalt-precorrin-4 C11-methyltransferase: cbiF (SPTER_16800).
7) Cobalt-precorrin 5A => Cobalt-precorrin 5B. Cobalt-precorrin 5A + H2O <=> Cobalt-precorrin 5B + Acetaldehyde (R07772, EC 3.7.1.12). Catalysed by cobalt-precorrin 5A hydrolase: cbiG (SPTER_16810).
8) Cobalt-precorrin 5B => Cobalt-precorrin 6. Cobalt-precorrin 5B + S-Adenosyl-L-methionine <=> Cobalt-precorrin 6 + S-Adenosyl-L-homocysteine (R07773, EC 2.1.1.195). Catalysed by cobalt-precorrin-5B (C1)-methyltransferase: cbiD (SPTER_16770).
9) Cobalt-precorrin 6 => Cobalt-dihydro-precorrin 6. Cobalt-precorrin 6 + NADH + H+ <=> Cobalt-dihydro-precorrin 6 + NAD+ (R05812, EC 1.3.1.106). Catalysed by precorrin-6A/cobalt-precorrin-6A reductase: cbiJ (SPTER_16830).
10) Cobalt-dihydro-precorrin 6 => Cobalt-precorrin 7. Cobalt-dihydro-precorrin 6 + S-Adenosyl-L-methionine <=> Cobalt-precorrin 7 + S-Adenosyl-L-homocysteine + CO2 (R07774, EC 2.1.1.196). Catalysed by cobalt-precorrin-6B (C15)-methyltransferase: cbiT (SPTER_16790).
11) Cobalt-precorrin 7 => Cobalt-precorrin 8. Cobalt-precorrin 7 + S-Adenosyl-L-methionine <=> Cobalt-precorrin 8 + S-Adenosyl-L-homocysteine (R07775, EC 2.1.1.289). Catalysed by cobalt-precorrin-7 (C5)-methyltransferase: cbiET (SPTER_16780).
12) Cobalt-precorrin 8 <=> Cobyrinate (R05814, EC 5.4.99.60). Catalysed by precorrin-8X/cobalt-precorrin-8 methylmutase: cbiC (SPTER_16840).
13) Cobyrinate => Cob(II)yrinate a,c diamide. Cobyrinate + 2 L-Glutamine + 2 ATP + 2 H2O <=> Cob(II)yrinate a,c diamide + 2 L-Glutamate + 2 ADP + 2 Orthophosphate (R05815, EC 6.3.5.11). Catalysed by cobyrinic acid a,c-diamide synthase: cbiA (SPTER_16850).

## Riboflavin biosynthesis, plants and bacteria, GTP => riboflavin/FMN/FAD (module M00125, complete in this genome)
1) GTP => 2,5-Diamino-6-(5-phospho-D-ribosylamino)pyrimidin-4(3H)-one. GTP + 4 H2O <=> Formate + 2,5-Diamino-6-(5-phospho-D-ribosylamino)pyrimidin-4(3H)-one + 2 Orthophosphate (R00425, EC 3.5.4.25). Catalysed by 3,4-dihydroxy 2-butanone 4-phosphate synthase / GTP cyclohydrolase II: ribBA (SPTER_19920).
2) 2,5-Diamino-6-(5-phospho-D-ribosylamino)pyrimidin-4(3H)-one => 5-Amino-6-(5'-phosphoribosylamino)uracil. 2,5-Diamino-6-(5-phospho-D-ribosylamino)pyrimidin-4(3H)-one + H2O <=> 5-Amino-6-(5'-phosphoribosylamino)uracil + Ammonia (R03459, EC 3.5.4.26). Catalysed by diaminohydroxyphosphoribosylaminopyrimidine deaminase / 5-amino-6-(5-phosphoribosylamino)uracil reductase: ribD (SPTER_19940).
3) 5-Amino-6-(5'-phosphoribosylamino)uracil => 5-Amino-6-(5'-phospho-D-ribitylamino)uracil. 5-Amino-6-(5'-phospho-D-ribitylamino)uracil + NADP+ <=> 5-Amino-6-(5'-phosphoribosylamino)uracil + NADPH + H+ (R03458, EC 1.1.1.193). Catalysed by diaminohydroxyphosphoribosylaminopyrimidine deaminase / 5-amino-6-(5-phosphoribosylamino)uracil reductase: ribD.
4) 5-Amino-6-(5'-phospho-D-ribitylamino)uracil => 5-Amino-6-(1-D-ribitylamino)uracil. Reaction R07280. No gene is listed for this step.
5) New starting compound: D-Ribulose 5-phosphate => L-3,4-Dihydroxybutan-2-one 4-phosphate. D-Ribulose 5-phosphate <=> L-3,4-Dihydroxybutan-2-one 4-phosphate + Formate (R07281, EC 4.1.99.12). Catalysed by 3,4-dihydroxy 2-butanone 4-phosphate synthase: ribB (SPTER_43950); 3,4-dihydroxy 2-butanone 4-phosphate synthase / GTP cyclohydrolase II: ribBA.
6) 5-Amino-6-(1-D-ribitylamino)uracil + L-3,4-Dihydroxybutan-2-one 4-phosphate => 6,7-Dimethyl-8-(D-ribityl)lumazine. 5-Amino-6-(1-D-ribitylamino)uracil + L-3,4-Dihydroxybutan-2-one 4-phosphate <=> 6,7-Dimethyl-8-(D-ribityl)lumazine + 2 H2O + Orthophosphate (R04457, EC 2.5.1.78). Catalysed by 6,7-dimethyl-8-ribityllumazine synthase: ribH (SPTER_19910).
7) 6,7-Dimethyl-8-(D-ribityl)lumazine => Riboflavin. 2 6,7-Dimethyl-8-(D-ribityl)lumazine <=> Riboflavin + 5-Amino-6-(1-D-ribitylamino)uracil (R00066, EC 2.5.1.9). Catalysed by riboflavin synthase: ribE (SPTER_19930).
8) Riboflavin => FMN. ATP + Riboflavin <=> ADP + FMN (R00549, EC 2.7.1.26). Catalysed by riboflavin kinase / FMN adenylyltransferase: ribF (SPTER_18720).
9) FMN => FAD. ATP + FMN <=> Diphosphate + FAD (R00161, EC 2.7.7.2). Catalysed by riboflavin kinase / FMN adenylyltransferase: ribF.

## Pyrimidine ribonucleotide biosynthesis, UMP => UDP/UTP,CDP/CTP (module M00052, complete in this genome)
1) UMP <=> UDP. ATP + UMP <=> ADP + UDP (R00158, EC 2.7.4.22). Catalysed by uridylate kinase: pyrH (SPTER_18520).
2) UDP <=> UTP. ATP + UDP <=> ADP + UTP (R00156, EC 2.7.4.6). Catalysed by nucleoside-diphosphate kinase: ndk (SPTER_20470).
3) UTP => CTP. ATP + UTP + Ammonia <=> ADP + Orthophosphate + CTP (R00571, EC 6.3.4.2). Catalysed by CTP synthase: pyrG (SPTER_48070). Alternatively: ATP + UTP + L-Glutamine + H2O <=> ADP + Orthophosphate + CTP + L-Glutamate (R00573, EC 6.3.4.2). Catalysed by CTP synthase: pyrG.
4) CTP <=> CDP. ATP + CDP <=> ADP + CTP (R00570, EC 2.7.4.6). Catalysed by nucleoside-diphosphate kinase: ndk.

## Pantothenate biosynthesis, valine/L-aspartate => pantothenate (module M00119, complete in this genome)
1) L-Valine <=> 3-Methyl-2-oxobutanoic acid. L-Valine + 2-Oxoglutarate <=> 3-Methyl-2-oxobutanoic acid + L-Glutamate (R01214, EC 2.6.1.42). Catalysed by branched-chain amino acid aminotransferase: ilvK (SPTER_01140), ilvE_1 (SPTER_13850), ilvE_2 (SPTER_43910).
2) 3-Methyl-2-oxobutanoic acid => 2-Dehydropantoate. 5,10-Methylenetetrahydrofolate + 3-Methyl-2-oxobutanoic acid + H2O <=> Tetrahydrofolate + 2-Dehydropantoate (R01226, EC 2.1.2.11). Catalysed by 3-methyl-2-oxobutanoate hydroxymethyltransferase: panB_1 (SPTER_01420), panB_2 (SPTER_02910), panB_3 (SPTER_02920), panB_4 (SPTER_03970), panB_5 (SPTER_04380), panB_6 (SPTER_06450).
3) 2-Dehydropantoate => (R)-Pantoate. (R)-Pantoate + NADP+ <=> 2-Dehydropantoate + NADPH + H+ (R02472, EC 1.1.1.169). Catalysed by 2-dehydropantoate 2-reductase: panE (SPTER_04400), SPTER_04960, SPTER_16010, SPTER_39650.
4) New starting compound: L-Aspartate => beta-Alanine. L-Aspartate <=> beta-Alanine + CO2 (R00489, EC 4.1.1.11). Catalysed by aspartate 1-decarboxylase: panD (SPTER_39300).
5) (R)-Pantoate + beta-Alanine => Pantothenate. ATP + (R)-Pantoate + beta-Alanine <=> AMP + Diphosphate + Pantothenate (R02473, EC 6.3.2.1). Catalysed by pantoate--beta-alanine ligase: panC (SPTER_39310).

## Coenzyme A biosynthesis, pantothenate => CoA (module M00120, complete in this genome)
1) Pantothenate => D-4'-Phosphopantothenate. ATP + Pantothenate <=> ADP + D-4'-Phosphopantothenate (R03018, EC 2.7.1.33). Catalysed by type III pantothenate kinase: coaX (SPTER_48590).
2) D-4'-Phosphopantothenate => (R)-4'-Phosphopantothenoyl-L-cysteine. CTP + D-4'-Phosphopantothenate + L-Cysteine <=> CMP + Diphosphate + (R)-4'-Phosphopantothenoyl-L-cysteine (R04231, EC 6.3.2.5). Catalysed by phosphopantothenoylcysteine decarboxylase / phosphopantothenate---cysteine ligase: coaBC (SPTER_20120).
3) (R)-4'-Phosphopantothenoyl-L-cysteine => Pantetheine 4'-phosphate. (R)-4'-Phosphopantothenoyl-L-cysteine <=> Pantetheine 4'-phosphate + CO2 (R03269, EC 4.1.1.36). Catalysed by phosphopantothenoylcysteine decarboxylase / phosphopantothenate---cysteine ligase: coaBC.
4) Pantetheine 4'-phosphate => Dephospho-CoA. ATP + Pantetheine 4'-phosphate <=> Diphosphate + Dephospho-CoA (R03035, EC 2.7.7.3). Catalysed by pantetheine-phosphate adenylyltransferase: coaD (SPTER_17360).
5) Dephospho-CoA => CoA. ATP + Dephospho-CoA <=> ADP + CoA (R00130, EC 2.7.1.24). Catalysed by dephospho-CoA kinase: coaE (SPTER_23510).

## Biotin biosynthesis, pimeloyl-ACP/CoA => biotin (module M00123, complete in this genome)
1) Pimeloyl-[acyl-carrier protein] => 8-Amino-7-oxononanoate. Pimeloyl-[acyl-carrier protein] + L-Alanine <=> 8-Amino-7-oxononanoate + Acyl-carrier protein + CO2 (R10124, EC 2.3.1.47). Catalysed by 8-amino-7-oxononanoate synthase: bioF (SPTER_12680).
2) New starting compound: Pimeloyl-CoA => 8-Amino-7-oxononanoate. Pimeloyl-CoA + L-Alanine <=> 8-Amino-7-oxononanoate + CoA + CO2 (R03210, EC 2.3.1.47). Catalysed by 8-amino-7-oxononanoate synthase: bioF.
3) 8-Amino-7-oxononanoate => 7,8-Diaminononanoate. S-Adenosyl-L-methionine + 8-Amino-7-oxononanoate <=> S-Adenosyl-4-methylthio-2-oxobutanoate + 7,8-Diaminononanoate (R03231, EC 2.6.1.62). Catalysed by adenosylmethionine---8-amino-7-oxononanoate aminotransferase: bioK (SPTER_12700).
4) 7,8-Diaminononanoate => Dethiobiotin. ATP + 7,8-Diaminononanoate + CO2 <=> ADP + Orthophosphate + Dethiobiotin (R03182, EC 6.3.3.3). Catalysed by dethiobiotin synthetase: bioD1 (SPTER_12690).
5) Dethiobiotin => Biotin. Dethiobiotin + Sulfur donor + 2 S-Adenosyl-L-methionine + 2 e- + 2 H+ <=> Biotin + 2 L-Methionine + 2 5'-Deoxyadenosine (R01078, EC 2.8.1.6). Catalysed by biotin synthase: SPTER_05860, bioB_1 (SPTER_23080), bioB_2 (SPTER_23090).

## Adenine ribonucleotide biosynthesis, IMP => ADP,ATP (module M00049, complete in this genome)
1) IMP => N6-(1,2-Dicarboxyethyl)-AMP. GTP + IMP + L-Aspartate <=> GDP + Orthophosphate + N6-(1,2-Dicarboxyethyl)-AMP (R01135, EC 6.3.4.4). Catalysed by adenylosuccinate synthase: purA (SPTER_45110).
2) N6-(1,2-Dicarboxyethyl)-AMP => AMP. N6-(1,2-Dicarboxyethyl)-AMP <=> Fumarate + AMP (R01083, EC 4.3.2.2). Catalysed by adenylosuccinate lyase: purB (SPTER_45120).
3) AMP => ADP. ATP + AMP <=> 2 ADP (R00127, EC 2.7.4.3). Catalysed by adenylate kinase: adk (SPTER_00790).
4) ADP => ATP. ATP + NDP <=> ADP + Nucleoside triphosphate (R00331, EC 2.7.4.6). Catalysed by nucleoside-diphosphate kinase: ndk.

## C1-unit interconversion, prokaryotes (module M00140, complete in this genome)
1) Tetrahydrofolate => 5,10-Methylenetetrahydrofolate. 5,10-Methylenetetrahydrofolate + Glycine + H2O <=> Tetrahydrofolate + L-Serine (R00945, EC 2.1.2.1). Catalysed by glycine hydroxymethyltransferase: glyA_1 (SPTER_31280), glyA_2 (SPTER_35440).
2) 5,10-Methylenetetrahydrofolate <=> 5,10-Methenyltetrahydrofolate. 5,10-Methylenetetrahydrofolate + NADP+ <=> 5,10-Methenyltetrahydrofolate + NADPH (R01220, EC 1.5.1.5). Catalysed by methylenetetrahydrofolate dehydrogenase (NADP+) / methenyltetrahydrofolate cyclohydrolase: folD (SPTER_13630).
3) 5,10-Methenyltetrahydrofolate <=> 10-Formyltetrahydrofolate. 5,10-Methenyltetrahydrofolate + H2O <=> 10-Formyltetrahydrofolate + H+ (R01655, EC 3.5.4.9). Catalysed by methylenetetrahydrofolate dehydrogenase (NADP+) / methenyltetrahydrofolate cyclohydrolase: folD; methenyltetrahydrofolate cyclohydrolase: fchA_1 (SPTER_12850), fchA_2 (SPTER_13620).
4) 10-Formyltetrahydrofolate => Tetrahydrofolate. Tetrahydrofolate + Formate + ATP <=> ADP + Orthophosphate + 10-Formyltetrahydrofolate (R00943, EC 6.3.4.3). Catalysed by formate--tetrahydrofolate ligase: fhs_1 (SPTER_06540), fhs_2 (SPTER_13660), fhs_3 (SPTER_28090), fhs_4 (SPTER_37340).

## Lipoic acid biosynthesis, plants and bacteria, octanoyl-ACP => dihydrolipoyl-E2/H (module M00881, complete in this genome)
1) Octanoyl-[acp] => [Lipoyl-carrier protein E2]-N6-octanoyl-L-lysine. Octanoyl-[acp] + Lipoyl-carrier protein E2 <=> [Lipoyl-carrier protein E2]-N6-octanoyl-L-lysine + Acyl-carrier protein (R12427, EC 2.3.1.181). Catalysed by lipoyl(octanoyl) transferase: lipB (SPTER_30090).
2) [Lipoyl-carrier protein E2]-N6-octanoyl-L-lysine => Enzyme N6-(dihydrolipoyl)lysine. [Lipoyl-carrier protein E2]-N6-octanoyl-L-lysine + [Fe-S] cluster scaffold protein carrying a [4Fe-4S]2+ cluster + 2 S-Adenosyl-L-methionine + 2 Reduced [2Fe-2S] ferredoxin + 8 H+ <=> Enzyme N6-(dihydrolipoyl)lysine + [Fe-S] cluster scaffold protein + 2 Hydrogen sulfide + 4 Fe2+ + 2 L-Methionine + 2 5'-Deoxyadenosine + 2 Oxidized [2Fe-2S] ferredoxin (R12423, EC 2.8.1.8). Catalysed by lipoyl synthase: lipA (SPTER_30110).
3) From the substrate of step 1: Octanoyl-[acp] => [Glycine cleavage system H]-N6-octanoyl-L-lysine. Octanoyl-[acp] + Glycine cleavage system H <=> [Glycine cleavage system H]-N6-octanoyl-L-lysine + Acyl-carrier protein (R12428, EC 2.3.1.181). Catalysed by lipoyl(octanoyl) transferase: lipB; lipoyl(octanoyl) transferase: lipM_3 (SPTER_40110).
4) [Glycine cleavage system H]-N6-octanoyl-L-lysine => Dihydrolipoylprotein. [Glycine cleavage system H]-N6-octanoyl-L-lysine + [Fe-S] cluster scaffold protein carrying a [4Fe-4S]2+ cluster + 2 S-Adenosyl-L-methionine + 2 Reduced [2Fe-2S] ferredoxin + 8 H+ <=> Dihydrolipoylprotein + [Fe-S] cluster scaffold protein + 2 Hydrogen sulfide + 4 Fe2+ + 2 L-Methionine + 2 5'-Deoxyadenosine + 2 Oxidized [2Fe-2S] ferredoxin (R12424, EC 2.8.1.8). Catalysed by lipoyl synthase: lipA.

## Heme biosynthesis, archaea, siroheme => heme (module M00847, complete in this genome)
1) Siroheme => 12,18-Didecarboxysiroheme. Siroheme <=> 12,18-Didecarboxysiroheme + 2 CO2 (R12000, EC 4.1.1.111). Catalysed by siroheme decarboxylase: SPTER_13480, SPTER_13490.
2) 12,18-Didecarboxysiroheme <=> Fe-coproporphyrin III (R12001). Catalysed by Fe-coproporphyrin III synthase: mftC_2 (SPTER_14950).
3) Fe-coproporphyrin III => Heme. Fe-coproporphyrin III + 2 S-Adenosyl-L-methionine <=> Heme + 2 CO2 + 2 5'-Deoxyadenosine + 2 L-Methionine (R12002, EC 1.3.98.6). Catalysed by AdoMet-dependent heme synthase: mftC_3 (SPTER_14960).

## Cobalamin biosynthesis, cobyrinate a,c-diamide => cobalamin (module M00122, partly present)
1) Cob(II)yrinate a,c diamide => Adenosyl cobyrinate a,c diamide. 2 ATP + 2 Cob(II)yrinate a,c diamide + [Reduced NADPH---hemoprotein reductase] <=> 2 Triphosphate + 2 Adenosyl cobyrinate a,c diamide + [Oxidized NADPH---hemoprotein reductase] (R12184, EC 2.5.1.17). Catalysed by cob(I)alamin adenosyltransferase: yvqK (SPTER_20460); cob(I)alamin adenosyltransferase: cobO (SPTER_03680).
2) Adenosyl cobyrinate a,c diamide => Adenosyl cobyrinate hexaamide. Adenosyl cobyrinate a,c diamide + 4 L-Glutamine + 4 ATP + 4 H2O <=> Adenosyl cobyrinate hexaamide + 4 L-Glutamate + 4 Orthophosphate + 4 ADP (R05225, EC 6.3.5.10). Catalysed by adenosylcobyric acid synthase: cobQ (SPTER_16870).
3) Adenosyl cobyrinate hexaamide => Adenosyl cobinamide. ATP + Adenosyl cobyrinate hexaamide + (R)-1-Aminopropan-2-ol <=> ADP + Orthophosphate + Adenosyl cobinamide (R07302, EC 6.3.1.10). Catalysed by adenosylcobinamide-phosphate synthase: cobD_1 (SPTER_16880).
4) Adenosyl cobinamide => Adenosyl cobinamide phosphate. Adenosyl cobinamide + ATP <=> Adenosyl cobinamide phosphate + ADP (R05221, EC 2.7.1.156). Catalysed by adenosylcobinamide kinase / adenosylcobinamide-phosphate guanylyltransferase: cobU (SPTER_16860). Alternatively: Adenosyl cobinamide + GTP <=> Adenosyl cobinamide phosphate + GDP (R06558, EC 2.7.1.156). Catalysed by adenosylcobinamide kinase / adenosylcobinamide-phosphate guanylyltransferase: cobU.
* Alternative to steps 3-4: Adenosyl cobyrinate hexaamide => Adenosyl cobinamide phosphate. Adenosyl cobyrinate hexaamide + D-1-Aminopropan-2-ol O-phosphate + ATP <=> Adenosyl cobinamide phosphate + ADP + Orthophosphate (R06529, EC 6.3.1.10). Catalysed by adenosylcobinamide-phosphate synthase: cobD_1.
5) Adenosyl cobinamide phosphate => Adenosine-GDP-cobinamide. Adenosyl cobinamide phosphate + GTP <=> Adenosine-GDP-cobinamide + Diphosphate (R05222, EC 2.7.7.62). Catalysed by adenosylcobinamide kinase / adenosylcobinamide-phosphate guanylyltransferase: cobU.
6) New starting compound: Dimethylbenzimidazole => N1-(5-Phospho-alpha-D-ribosyl)-5,6-dimethylbenzimidazole. Nicotinate D-ribonucleotide + Dimethylbenzimidazole <=> Nicotinate + N1-(5-Phospho-alpha-D-ribosyl)-5,6-dimethylbenzimidazole + H+ (R04148, EC 2.4.2.21). Catalysed by nicotinate-nucleotide--dimethylbenzimidazole phosphoribosyltransferase: cobT_1 (SPTER_37370), cobT_2 (SPTER_37380).
7) N1-(5-Phospho-alpha-D-ribosyl)-5,6-dimethylbenzimidazole => alpha-Ribazole. Reaction R04594. No gene is listed for this step.
8) Adenosine-GDP-cobinamide + alpha-Ribazole => Cobamide coenzyme. Cobamide coenzyme + GMP <=> Adenosine-GDP-cobinamide + alpha-Ribazole (R05223, EC 2.7.8.26). Catalysed by adenosylcobinamide-GDP ribazoletransferase: cobS (SPTER_16890).

## Cobalamin biosynthesis, aerobic, uroporphyrinogen III => precorrin 2 => cobyrinate a,c-diamide (module M00925, partly present)
1) Uroporphyrinogen III => Precorrin 2. Reaction R03194 (cysG_1), as in step 1 of module M00924.
2) Precorrin 2 => Precorrin 3A. S-Adenosyl-L-methionine + Precorrin 2 <=> S-Adenosyl-L-homocysteine + Precorrin 3A + H+ (R03948, EC 2.1.1.130). Catalysed by precorrin-2/cobalt-factor-2 C20-methyltransferase: cbiL.
3) Precorrin 3A => Precorrin 3B. Reaction R05217. No gene is listed for this step.
4) Precorrin 3B => Precorrin 4. S-Adenosyl-L-methionine + Precorrin 3B <=> S-Adenosyl-L-homocysteine + Precorrin 4 (R05180, EC 2.1.1.131). Catalysed by precorrin-3B C17-methyltransferase / cobalt-factor III methyltransferase: cbiH.
5) Precorrin 4 => Precorrin 5. S-Adenosyl-L-methionine + Precorrin 4 <=> S-Adenosyl-L-homocysteine + Precorrin 5 (R05181, EC 2.1.1.133). Catalysed by precorrin-4/cobalt-precorrin-4 C11-methyltransferase: cbiF.
6) Precorrin 5 => Precorrin 6X. Reaction R05219. No gene is listed for this step.
7) Precorrin 6X => Precorrin 6Y. Precorrin 6Y + NADP+ <=> Precorrin 6X + NADPH + H+ (R05150, EC 1.3.1.54). Catalysed by precorrin-6A/cobalt-precorrin-6A reductase: cbiJ.
8) Precorrin 6Y => Precorrin 8X. Reaction R05149. No gene is listed for this step.
9) Precorrin 8X <=> Hydrogenobyrinate (R05177, EC 5.4.99.61). Catalysed by precorrin-8X/cobalt-precorrin-8 methylmutase: cbiC.
10) Hydrogenobyrinate => Hydrogenobyrinate a,c diamide. Hydrogenobyrinate + 2 L-Glutamine + 2 ATP + 2 H2O <=> Hydrogenobyrinate a,c diamide + 2 Orthophosphate + 2 L-Glutamate + 2 ADP (R05224, EC 6.3.5.9). Catalysed by cobyrinic acid a,c-diamide synthase: cbiA.
11) Hydrogenobyrinate a,c diamide => Cob(II)yrinate a,c diamide. Hydrogenobyrinate a,c diamide + Cobalt ion + ATP + H2O <=> Cob(II)yrinate a,c diamide + Orthophosphate + ADP + H+ (R05227, EC 6.6.1.2). Catalysed by cobaltochelatase CobN: cobN_1 (SPTER_03300), cobN_2 (SPTER_03410), cobN_3 (SPTER_03430), cobN_4 (SPTER_03440), cobN_5 (SPTER_10310).

## Menaquinone biosynthesis, chorismate (+ polyprenyl-PP) => menaquinol (module M00116, partly present)
1) Chorismate <=> Isochorismate (R01717, EC 5.4.4.2). Catalysed by menaquinone-specific isochorismate synthase: menF (SPTER_12070).
2) Isochorismate => 2-Succinyl-5-enolpyruvyl-6-hydroxy-3-cyclohexene-1-carboxylate. Isochorismate + 2-Oxoglutarate <=> 2-Succinyl-5-enolpyruvyl-6-hydroxy-3-cyclohexene-1-carboxylate + CO2 (R08165, EC 2.2.1.9). Catalysed by 2-succinyl-5-enolpyruvyl-6-hydroxy-3-cyclohexene-1-carboxylate synthase: menD (SPTER_12080).
3) 2-Succinyl-5-enolpyruvyl-6-hydroxy-3-cyclohexene-1-carboxylate => (1R,6R)-6-Hydroxy-2-succinylcyclohexa-2,4-diene-1-carboxylate. 2-Succinyl-5-enolpyruvyl-6-hydroxy-3-cyclohexene-1-carboxylate <=> (1R,6R)-6-Hydroxy-2-succinylcyclohexa-2,4-diene-1-carboxylate + Pyruvate (R08166, EC 4.2.99.20). Catalysed by 2-succinyl-6-hydroxy-2,4-cyclohexadiene-1-carboxylate synthase: menH (SPTER_12090).
4) (1R,6R)-6-Hydroxy-2-succinylcyclohexa-2,4-diene-1-carboxylate => 2-Succinylbenzoate. 2-Succinylbenzoate + H2O <=> (1R,6R)-6-Hydroxy-2-succinylcyclohexa-2,4-diene-1-carboxylate (R04031, EC 4.2.1.113). Catalysed by o-succinylbenzoate synthase: menC (SPTER_42860).
5) 2-Succinylbenzoate => 2-Succinylbenzoyl-CoA. ATP + 2-Succinylbenzoate + CoA <=> AMP + Diphosphate + 2-Succinylbenzoyl-CoA (R04030, EC 6.2.1.26). Catalysed by o-succinylbenzoate---CoA ligase: menE (SPTER_12110).
6) 2-Succinylbenzoyl-CoA => 1,4-Dihydroxy-2-naphthoyl-CoA. 2-Succinylbenzoyl-CoA <=> 1,4-Dihydroxy-2-naphthoyl-CoA + H2O (R07263, EC 4.1.3.36). Catalysed by naphthoate synthase: menB (SPTER_12100).
7) 1,4-Dihydroxy-2-naphthoyl-CoA => 1,4-Dihydroxy-2-naphthoate. 1,4-Dihydroxy-2-naphthoyl-CoA + H2O <=> 1,4-Dihydroxy-2-naphthoate + CoA (R07262, EC 3.1.2.28). Catalysed by 1,4-dihydroxy-2-naphthoyl-CoA hydrolase: menI (SPTER_12120).
